Pathway: Biosynthesis of amino acids - Chitinophaga sp. XS-30
KEGG pathway chit01230
Organism: Chitinophaga sp. XS-30 (Prokaryotes > Bacteria > Bacteroidota > Chitinophaga)
Projected from a reference pathway through KEGG orthologs, so not all of it need apply to this organism.
Class: Pathway map

Valine/isoleucine biosynthesis, pyruvate => valine / 2-oxobutanoate => isoleucine (module M00019, complete in this genome)
1) Pyruvate => (S)-2-Acetolactate. (S)-2-Acetolactate + CO2 <=> 2 Pyruvate (R00226, EC 2.2.1.6). Catalysed by acetolactate synthase I/II/III large subunit: ilvB (FW415_11365); acetolactate synthase I/III small subunit: ilvN (FW415_11370).
2) (S)-2-Acetolactate <=> 3-Hydroxy-3-methyl-2-oxobutanoic acid (R05071, EC 1.1.1.86). Catalysed by ketol-acid reductoisomerase: ilvC (FW415_11375).
3) 3-Hydroxy-3-methyl-2-oxobutanoic acid => (R)-2,3-Dihydroxy-3-methylbutanoate. (R)-2,3-Dihydroxy-3-methylbutanoate + NADP+ <=> 3-Hydroxy-3-methyl-2-oxobutanoic acid + NADPH + H+ (R04440, EC 1.1.1.86). Catalysed by ketol-acid reductoisomerase: ilvC.
- Alternative to steps 2-3: (S)-2-Acetolactate => (R)-2,3-Dihydroxy-3-methylbutanoate. (R)-2,3-Dihydroxy-3-methylbutanoate + NADP+ <=> (S)-2-Acetolactate + NADPH + H+ (R04439, EC 1.1.1.86). Catalysed by ketol-acid reductoisomerase: ilvC.
4) (R)-2,3-Dihydroxy-3-methylbutanoate => 3-Methyl-2-oxobutanoic acid. (R)-2,3-Dihydroxy-3-methylbutanoate <=> 3-Methyl-2-oxobutanoic acid + H2O (R04441, EC 4.2.1.9). Catalysed by dihydroxy-acid dehydratase: ilvD (FW415_11360).
5) 3-Methyl-2-oxobutanoic acid <=> L-Valine. L-Valine + 2-Oxoglutarate <=> 3-Methyl-2-oxobutanoic acid + L-Glutamate (R01214, EC 2.6.1.42). Catalysed by branched-chain amino acid aminotransferase: FW415_11355, FW415_22730, FW415_23910.
6) New starting compound: 2-Oxobutanoate => (S)-2-Aceto-2-hydroxybutanoate. Pyruvate + 2-Oxobutanoate <=> (S)-2-Aceto-2-hydroxybutanoate + CO2 (R08648, EC 2.2.1.6). Catalysed by acetolactate synthase I/II/III large subunit: ilvB; acetolactate synthase I/III small subunit: ilvN.
7) (S)-2-Aceto-2-hydroxybutanoate <=> (R)-3-Hydroxy-3-methyl-2-oxopentanoate (R05069, EC 1.1.1.86). Catalysed by ketol-acid reductoisomerase: ilvC.
8) (R)-3-Hydroxy-3-methyl-2-oxopentanoate => (R)-2,3-Dihydroxy-3-methylpentanoate. (R)-2,3-Dihydroxy-3-methylpentanoate + NADP+ <=> (R)-3-Hydroxy-3-methyl-2-oxopentanoate + NADPH + H+ (R05068, EC 1.1.1.86). Catalysed by ketol-acid reductoisomerase: ilvC.
9) (R)-2,3-Dihydroxy-3-methylpentanoate => (S)-3-Methyl-2-oxopentanoic acid. (R)-2,3-Dihydroxy-3-methylpentanoate <=> (S)-3-Methyl-2-oxopentanoic acid + H2O (R05070, EC 4.2.1.9). Catalysed by dihydroxy-acid dehydratase: ilvD.
10) (S)-3-Methyl-2-oxopentanoic acid <=> L-Isoleucine. L-Isoleucine + 2-Oxoglutarate <=> (S)-3-Methyl-2-oxopentanoic acid + L-Glutamate (R02199, EC 2.6.1.42). Catalysed by branched-chain amino acid aminotransferase: FW415_11355, FW415_22730, FW415_23910.

Lysine biosynthesis, DAP aminotransferase pathway, aspartate => lysine (module M00527, complete in this genome)
1) L-Aspartate => 4-Phospho-L-aspartate. ATP + L-Aspartate <=> ADP + 4-Phospho-L-aspartate (R00480, EC 2.7.2.4). Catalysed by aspartate kinase: FW415_08120, FW415_18800; bifunctional aspartokinase / homoserine dehydrogenase 1: thrA (FW415_18940).
2) 4-Phospho-L-aspartate => L-Aspartate 4-semialdehyde. L-Aspartate 4-semialdehyde + Orthophosphate + NADP+ <=> 4-Phospho-L-aspartate + NADPH + H+ (R02291, EC 1.2.1.11). Catalysed by aspartate-semialdehyde dehydrogenase: FW415_03080.
3) L-Aspartate 4-semialdehyde => (2S,4S)-4-Hydroxy-2,3,4,5-tetrahydrodipicolinate. L-Aspartate 4-semialdehyde + Pyruvate <=> (2S,4S)-4-Hydroxy-2,3,4,5-tetrahydrodipicolinate + H2O (R10147, EC 4.3.3.7). Catalysed by 4-hydroxy-tetrahydrodipicolinate synthase: FW415_08715.
4) (2S,4S)-4-Hydroxy-2,3,4,5-tetrahydrodipicolinate => 2,3,4,5-Tetrahydrodipicolinate. 2,3,4,5-Tetrahydrodipicolinate + NAD+ + H2O <=> (2S,4S)-4-Hydroxy-2,3,4,5-tetrahydrodipicolinate + NADH + H+ (R04198, EC 1.17.1.8). Catalysed by 4-hydroxy-tetrahydrodipicolinate reductase: dapB (FW415_09905). Alternatively: 2,3,4,5-Tetrahydrodipicolinate + NADP+ + H2O <=> (2S,4S)-4-Hydroxy-2,3,4,5-tetrahydrodipicolinate + NADPH + H+ (R04199, EC 1.17.1.8). Catalysed by 4-hydroxy-tetrahydrodipicolinate reductase: dapB.
5) 2,3,4,5-Tetrahydrodipicolinate => LL-2,6-Diaminoheptanedioate. LL-2,6-Diaminoheptanedioate + 2-Oxoglutarate <=> 2,3,4,5-Tetrahydrodipicolinate + L-Glutamate + H2O (R07613, EC 2.6.1.83). Catalysed by LL-diaminopimelate aminotransferase: FW415_21745.
6) LL-2,6-Diaminoheptanedioate <=> meso-2,6-Diaminoheptanedioate (R02735, EC 5.1.1.7). Catalysed by diaminopimelate epimerase: FW415_14985.
7) meso-2,6-Diaminoheptanedioate => L-Lysine. meso-2,6-Diaminoheptanedioate <=> L-Lysine + CO2 (R00451, EC 4.1.1.20). Catalysed by diaminopimelate decarboxylase: lysA (FW415_01545).

Histidine biosynthesis, PRPP => histidine (module M00026, complete in this genome)
1) 5-Phospho-alpha-D-ribose 1-diphosphate => 1-(5-Phospho-D-ribosyl)-ATP. 1-(5-Phospho-D-ribosyl)-ATP + Diphosphate <=> ATP + 5-Phospho-alpha-D-ribose 1-diphosphate (R01071, EC 2.4.2.17). Catalysed by ATP phosphoribosyltransferase: FW415_10795.
2) 1-(5-Phospho-D-ribosyl)-ATP => Phosphoribosyl-AMP. 1-(5-Phospho-D-ribosyl)-ATP + H2O <=> Phosphoribosyl-AMP + Diphosphate (R04035, EC 3.6.1.31). Catalysed by phosphoribosyl-AMP cyclohydrolase / phosphoribosyl-ATP pyrophosphohydrolase: FW415_10865.
3) Phosphoribosyl-AMP => 5-(5-Phospho-D-ribosylaminoformimino)-1-(5-phosphoribosyl)-imidazole-4-carboxamide. Phosphoribosyl-AMP + H2O <=> 5-(5-Phospho-D-ribosylaminoformimino)-1-(5-phosphoribosyl)-imidazole-4-carboxamide (R04037, EC 3.5.4.19). Catalysed by phosphoribosyl-AMP cyclohydrolase / phosphoribosyl-ATP pyrophosphohydrolase: FW415_10865.
4) 5-(5-Phospho-D-ribosylaminoformimino)-1-(5-phosphoribosyl)-imidazole-4-carboxamide <=> N-(5'-Phospho-D-1'-ribulosylformimino)-5-amino-1-(5''-phospho-D-ribosyl)-4-imidazolecarboxamide (R04640, EC 5.3.1.16). Catalysed by phosphoribosylformimino-5-aminoimidazole carboxamide ribotide isomerase: hisA (FW415_10855).
5) N-(5'-Phospho-D-1'-ribulosylformimino)-5-amino-1-(5''-phospho-D-ribosyl)-4-imidazolecarboxamide => D-erythro-1-(Imidazol-4-yl)glycerol 3-phosphate. N-(5'-Phospho-D-1'-ribulosylformimino)-5-amino-1-(5''-phospho-D-ribosyl)-4-imidazolecarboxamide + L-Glutamine <=> D-erythro-1-(Imidazol-4-yl)glycerol 3-phosphate + 1-(5'-Phosphoribosyl)-5-amino-4-imidazolecarboxamide + L-Glutamate (R04558, EC 4.3.2.10). Catalysed by imidazole glycerol-phosphate synthase subunit HisF: hisF (FW415_10860); imidazole glycerol-phosphate synthase subunit HisH: hisH (FW415_10850).
6) D-erythro-1-(Imidazol-4-yl)glycerol 3-phosphate => 3-(Imidazol-4-yl)-2-oxopropyl phosphate. D-erythro-1-(Imidazol-4-yl)glycerol 3-phosphate <=> 3-(Imidazol-4-yl)-2-oxopropyl phosphate + H2O (R03457, EC 4.2.1.19). Catalysed by imidazoleglycerol-phosphate dehydratase / histidinol-phosphatase: hisB (FW415_10810).
7) 3-(Imidazol-4-yl)-2-oxopropyl phosphate => L-Histidinol phosphate. L-Histidinol phosphate + 2-Oxoglutarate <=> 3-(Imidazol-4-yl)-2-oxopropyl phosphate + L-Glutamate (R03243, EC 2.6.1.9). Catalysed by histidinol-phosphate aminotransferase: hisC (FW415_10805).
8) L-Histidinol phosphate => L-Histidinol. L-Histidinol phosphate + H2O <=> L-Histidinol + Orthophosphate (R03013, EC 3.1.3.15). Catalysed by imidazoleglycerol-phosphate dehydratase / histidinol-phosphatase: hisB.
9) L-Histidinol => L-Histidinal. L-Histidinol + NAD+ <=> L-Histidinal + NADH + H+ (R03012, EC 1.1.1.23). Catalysed by histidinol dehydrogenase: hisD (FW415_10800).
10) L-Histidinal => L-Histidine. L-Histidinal + H2O + NAD+ <=> L-Histidine + NADH + H+ (R01163, EC 1.1.1.23). Catalysed by histidinol dehydrogenase: hisD.

Tryptophan biosynthesis, chorismate => tryptophan (module M00023, complete in this genome)
1) Chorismate => Anthranilate. Chorismate + Ammonia <=> Anthranilate + Pyruvate + H2O (R00985, EC 4.1.3.27). Catalysed by anthranilate synthase component I: FW415_10815; anthranilate synthase component II: FW415_10820. Alternatively: Chorismate + L-Glutamine <=> Anthranilate + Pyruvate + L-Glutamate (R00986, EC 4.1.3.27). Catalysed by anthranilate synthase component I: FW415_10815; anthranilate synthase component II: FW415_10820.
2) Anthranilate => N-(5-Phospho-D-ribosyl)anthranilate. N-(5-Phospho-D-ribosyl)anthranilate + Diphosphate <=> Anthranilate + 5-Phospho-alpha-D-ribose 1-diphosphate (R01073, EC 2.4.2.18). Catalysed by anthranilate phosphoribosyltransferase: trpD (FW415_10825).
3) N-(5-Phospho-D-ribosyl)anthranilate <=> 1-(2-Carboxyphenylamino)-1-deoxy-D-ribulose 5-phosphate (R03509, EC 5.3.1.24). Catalysed by phosphoribosylanthranilate isomerase: FW415_10835.
4) 1-(2-Carboxyphenylamino)-1-deoxy-D-ribulose 5-phosphate => Indoleglycerol phosphate. 1-(2-Carboxyphenylamino)-1-deoxy-D-ribulose 5-phosphate <=> Indoleglycerol phosphate + CO2 + H2O (R03508, EC 4.1.1.48). Catalysed by indole-3-glycerol phosphate synthase: trpC (FW415_10830).
5) Indoleglycerol phosphate => L-Tryptophan. L-Serine + Indoleglycerol phosphate <=> L-Tryptophan + D-Glyceraldehyde 3-phosphate + H2O (R02722, EC 4.2.1.20). Catalysed by tryptophan synthase alpha chain: FW415_10845; tryptophan synthase beta chain: trpB (FW415_10840).

Glycolysis, core module involving three-carbon compounds (module M00002, complete in this genome)
1) Glycerone phosphate <=> D-Glyceraldehyde 3-phosphate. D-Glyceraldehyde 3-phosphate <=> Glycerone phosphate (R01015, EC 5.3.1.1). Catalysed by triosephosphate isomerase (TIM): FW415_13020.
2) D-Glyceraldehyde 3-phosphate <=> 3-Phospho-D-glyceroyl phosphate. D-Glyceraldehyde 3-phosphate + Orthophosphate + NAD+ <=> 3-Phospho-D-glyceroyl phosphate + NADH + H+ (R01061, EC 1.2.1.12). Catalysed by glyceraldehyde 3-phosphate dehydrogenase (phosphorylating): gap (FW415_21460), gap (FW415_24305).
3) 3-Phospho-D-glyceroyl phosphate <=> 3-Phospho-D-glycerate. ATP + 3-Phospho-D-glycerate <=> ADP + 3-Phospho-D-glyceroyl phosphate (R01512, EC 2.7.2.3). Catalysed by phosphoglycerate kinase: FW415_24300.
4) 3-Phospho-D-glycerate <=> 2-Phospho-D-glycerate. 2-Phospho-D-glycerate <=> 3-Phospho-D-glycerate (R01518, EC 5.4.2.12). Catalysed by 2,3-bisphosphoglycerate-independent phosphoglycerate mutase: FW415_05330.
5) 2-Phospho-D-glycerate <=> Phosphoenolpyruvate. 2-Phospho-D-glycerate <=> Phosphoenolpyruvate + H2O (R00658, EC 4.2.1.11). Catalysed by enolase 1/2/3: FW415_07145.
6) Phosphoenolpyruvate => Pyruvate. ATP + Pyruvate <=> ADP + Phosphoenolpyruvate (R00200, EC 2.7.1.40). Catalysed by pyruvate kinase: pyk (FW415_10555).

Threonine biosynthesis, aspartate => homoserine => threonine (module M00018, complete in this genome)
1) L-Aspartate => 4-Phospho-L-aspartate. Reaction R00480 (FW415_08120, FW415_18800, thrA), as in step 1 of module M00527.
2) 4-Phospho-L-aspartate => L-Aspartate 4-semialdehyde. Reaction R02291 (FW415_03080), as in step 2 of module M00527.
3) L-Aspartate 4-semialdehyde => L-Homoserine. L-Homoserine + NAD+ <=> L-Aspartate 4-semialdehyde + NADH + H+ (R01773, EC 1.1.1.3). Catalysed by homoserine dehydrogenase: FW415_09460; bifunctional aspartokinase / homoserine dehydrogenase 1: thrA. Alternatively: L-Homoserine + NADP+ <=> L-Aspartate 4-semialdehyde + NADPH + H+ (R01775, EC 1.1.1.3). Catalysed by homoserine dehydrogenase: FW415_09460; bifunctional aspartokinase / homoserine dehydrogenase 1: thrA.
4) L-Homoserine => O-Phospho-L-homoserine. ATP + L-Homoserine <=> ADP + O-Phospho-L-homoserine (R01771, EC 2.7.1.39). Catalysed by homoserine kinase: FW415_18945.
5) O-Phospho-L-homoserine => L-Threonine. O-Phospho-L-homoserine + H2O <=> L-Threonine + Orthophosphate (R01466, EC 4.2.3.1). Catalysed by threonine synthase: thrC (FW415_18950).

Pentose phosphate pathway, non-oxidative phase, fructose-6P => ribose-5P (module M00007, complete in this genome)
1) D-Fructose 6-phosphate + D-Glyceraldehyde 3-phosphate <=> D-Erythrose 4-phosphate + D-Xylulose 5-phosphate (R01067, EC 2.2.1.1). Catalysed by transketolase: FW415_05710, FW415_06510.
2) D-Erythrose 4-phosphate + D-Fructose 6-phosphate <=> Sedoheptulose 7-phosphate + D-Glyceraldehyde 3-phosphate. Sedoheptulose 7-phosphate + D-Glyceraldehyde 3-phosphate <=> D-Erythrose 4-phosphate + D-Fructose 6-phosphate (R08575, EC 2.2.1.2). Catalysed by transaldolase: fsa (FW415_22280).
3) Sedoheptulose 7-phosphate + D-Glyceraldehyde 3-phosphate <=> D-Ribose 5-phosphate + D-Xylulose 5-phosphate (R01641, EC 2.2.1.1). Catalysed by transketolase: FW415_05710, FW415_06510.
4) D-Xylulose 5-phosphate <=> D-Ribulose 5-phosphate. D-Ribulose 5-phosphate <=> D-Xylulose 5-phosphate (R01529, EC 5.1.3.1). Catalysed by ribulose-phosphate 3-epimerase: rpe (FW415_18960).
5) D-Ribulose 5-phosphate <=> D-Ribose 5-phosphate. D-Ribose 5-phosphate <=> D-Ribulose 5-phosphate (R01056, EC 5.3.1.6). Catalysed by ribose 5-phosphate isomerase A: rpiA (FW415_20930); ribose 5-phosphate isomerase B: rpiB (FW415_02665).

Isoleucine biosynthesis, pyruvate => 2-oxobutanoate (module M00535, complete in this genome)
1) Pyruvate => (R)-2-Methylmalate. Acetyl-CoA + Pyruvate + H2O <=> (R)-2-Methylmalate + CoA (R07399, EC 2.3.3.21). Catalysed by (R)-citramalate synthase: FW415_17260.
2) (R)-2-Methylmalate => 2-Methylmaleate. (R)-2-Methylmalate <=> 2-Methylmaleate + H2O (R03896, EC 4.2.1.35). Catalysed by 3-isopropylmalate/(R)-2-methylmalate dehydratase large subunit: leuC (FW415_09540), leuC (FW415_17270); 3-isopropylmalate/(R)-2-methylmalate dehydratase small subunit: leuD (FW415_09545), leuD (FW415_17265).
3) 2-Methylmaleate => D-erythro-3-Methylmalate. 2-Methylmaleate + H2O <=> D-erythro-3-Methylmalate (R03898, EC 4.2.1.35). Catalysed by 3-isopropylmalate/(R)-2-methylmalate dehydratase large subunit: leuC; 3-isopropylmalate/(R)-2-methylmalate dehydratase small subunit: leuD.
4) D-erythro-3-Methylmalate => 2-Oxobutanoate. 2-Oxobutanoate + CO2 + NADH + H+ <=> D-erythro-3-Methylmalate + NAD+ (R00994, EC 1.1.1.85). Catalysed by 3-isopropylmalate dehydrogenase: leuB (FW415_09550), leuB (FW415_17255).

Citrate cycle, first carbon oxidation, oxaloacetate => 2-oxoglutarate (module M00010, complete in this genome)
1) Oxaloacetate + Acetyl-CoA => Citrate. Citrate + CoA <=> Acetyl-CoA + H2O + Oxaloacetate (R00351, EC 2.3.3.1). Catalysed by citrate synthase: FW415_23555.
2) Citrate => Isocitrate. Citrate <=> cis-Aconitate + H2O (R01325, EC 4.2.1.3). Catalysed by aconitate hydratase A / 2-methylisocitrate dehydratase: FW415_09855. Then: Isocitrate <=> cis-Aconitate + H2O (R01900, EC 4.2.1.3). Catalysed by aconitate hydratase A / 2-methylisocitrate dehydratase: FW415_09855. Alternatively: Citrate <=> Isocitrate (R01324, EC 4.2.1.3). Catalysed by aconitate hydratase A / 2-methylisocitrate dehydratase: FW415_09855.
3) Isocitrate => 2-Oxoglutarate. Isocitrate + NADP+ <=> Oxalosuccinate + NADPH + H+ (R01899, EC 1.1.1.42). Catalysed by isocitrate dehydrogenase: FW415_09030, FW415_09035. Then: Oxalosuccinate <=> 2-Oxoglutarate + CO2 (R00268, EC 1.1.1.42). Catalysed by isocitrate dehydrogenase: FW415_09030, FW415_09035. Alternatively: Isocitrate + NADP+ <=> 2-Oxoglutarate + CO2 + NADPH + H+ (R00267, EC 1.1.1.42). Catalysed by isocitrate dehydrogenase: FW415_09030, FW415_09035.

Proline biosynthesis, glutamate => proline (module M00015, complete in this genome)
1) L-Glutamate => L-Glutamyl 5-phosphate. ATP + L-Glutamate <=> ADP + L-Glutamyl 5-phosphate (R00239, EC 2.7.2.11). Catalysed by glutamate 5-kinase: proB (FW415_19285).
2) L-Glutamyl 5-phosphate => L-Glutamate 5-semialdehyde. L-Glutamate 5-semialdehyde + Orthophosphate + NADP+ <=> L-Glutamyl 5-phosphate + NADPH + H+ (R03313, EC 1.2.1.41). Catalysed by glutamate-5-semialdehyde dehydrogenase: FW415_19280.
3) L-Glutamate 5-semialdehyde => (S)-1-Pyrroline-5-carboxylate. L-Glutamate 5-semialdehyde <=> (S)-1-Pyrroline-5-carboxylate + H2O (R03314). Non-enzymatic.
4) (S)-1-Pyrroline-5-carboxylate => L-Proline. L-Proline + NADP+ <=> (S)-1-Pyrroline-5-carboxylate + NADPH + H+ (R01251, EC 1.5.1.2). Catalysed by pyrroline-5-carboxylate reductase: proC (FW415_03890).

Lysine biosynthesis, succinyl-DAP pathway, aspartate => lysine (module M00016, partly present)
1) L-Aspartate => 4-Phospho-L-aspartate. Reaction R00480 (FW415_08120, FW415_18800, thrA), as in step 1 of module M00527.
2) 4-Phospho-L-aspartate => L-Aspartate 4-semialdehyde. Reaction R02291 (FW415_03080), as in step 2 of module M00527.
3) L-Aspartate 4-semialdehyde => (2S,4S)-4-Hydroxy-2,3,4,5-tetrahydrodipicolinate. Reaction R10147 (FW415_08715), as in step 3 of module M00527.
4) (2S,4S)-4-Hydroxy-2,3,4,5-tetrahydrodipicolinate => 2,3,4,5-Tetrahydrodipicolinate. Reaction R04198 (dapB), as in step 4 of module M00527. Alternatively: Reaction R04199 (dapB), as in step 4 of module M00527.
5) 2,3,4,5-Tetrahydrodipicolinate => N-Succinyl-2-L-amino-6-oxoheptanedioate. Succinyl-CoA + 2,3,4,5-Tetrahydrodipicolinate + H2O <=> CoA + N-Succinyl-2-L-amino-6-oxoheptanedioate (R04365, EC 2.3.1.117). Catalysed by 2,3,4,5-tetrahydropyridine-2,6-dicarboxylate N-succinyltransferase: FW415_20915.
6) N-Succinyl-2-L-amino-6-oxoheptanedioate => N-Succinyl-LL-2,6-diaminoheptanedioate. N-Succinyl-LL-2,6-diaminoheptanedioate + 2-Oxoglutarate <=> N-Succinyl-2-L-amino-6-oxoheptanedioate + L-Glutamate (R04475, EC 2.6.1.17). Catalysed by acetylornithine/N-succinyldiaminopimelate aminotransferase: FW415_09225.
7) N-Succinyl-LL-2,6-diaminoheptanedioate => LL-2,6-Diaminoheptanedioate. Reaction R02734. No gene is listed for this step.
8) LL-2,6-Diaminoheptanedioate => meso-2,6-Diaminoheptanedioate. Reaction R02735 (FW415_14985), as in step 6 of module M00527.
9) meso-2,6-Diaminoheptanedioate => L-Lysine. Reaction R00451 (lysA), as in step 7 of module M00527.

Methionine biosynthesis, aspartate => homoserine => methionine (module M00017, partly present)
1) L-Aspartate => 4-Phospho-L-aspartate. Reaction R00480 (FW415_08120, FW415_18800, thrA), as in step 1 of module M00527.
2) 4-Phospho-L-aspartate => L-Aspartate 4-semialdehyde. Reaction R02291 (FW415_03080), as in step 2 of module M00527.
3) L-Aspartate 4-semialdehyde => L-Homoserine. Reaction R01773 (FW415_09460, thrA), as in step 3 of module M00018. Alternatively: Reaction R01775 (FW415_09460, thrA), as in step 3 of module M00018.
4) L-Homoserine => O-Succinyl-L-homoserine. Succinyl-CoA + L-Homoserine <=> CoA + O-Succinyl-L-homoserine (R01777, EC 2.3.1.46). Catalysed by homoserine O-acetyltransferase/O-succinyltransferase: metX (FW415_17495).
5) O-Succinyl-L-homoserine => L-Cystathionine. Reaction R03260. No gene is listed for this step.
6) From the product of step 3: L-Homoserine => O-Phospho-L-homoserine. Reaction R01771 (FW415_18945), as in step 4 of module M00018.
7) O-Phospho-L-homoserine => L-Cystathionine. Reaction R13363. No gene is listed for this step.
8) L-Cystathionine => L-Homocysteine. Reaction R01286. No gene is listed for this step.
9) L-Homocysteine => L-Methionine. 5-Methyltetrahydrofolate + L-Homocysteine <=> Tetrahydrofolate + L-Methionine (R00946, EC 2.1.1.13). Catalysed by 5-methyltetrahydrofolate--homocysteine methyltransferase: FW415_04970, metH (FW415_04975). Alternatively: 5-Methyltetrahydropteroyltri-L-glutamate + L-Homocysteine <=> Tetrahydropteroyltri-L-glutamate + L-Methionine (R04405, EC 2.1.1.14). Catalysed by 5-methyltetrahydropteroyltriglutamate--homocysteine methyltransferase: metE (FW415_05910).

Arginine biosynthesis, glutamate => acetylcitrulline => arginine (module M00845, partly present)
1) L-Glutamate => N-Acetyl-L-glutamate. Reaction R00259. No gene is listed for this step.
2) N-Acetyl-L-glutamate => N-Acetyl-L-glutamate 5-phosphate. ATP + N-Acetyl-L-glutamate <=> ADP + N-Acetyl-L-glutamate 5-phosphate (R02649, EC 2.7.2.8). Catalysed by acetylglutamate kinase: argB (FW415_09235).
3) N-Acetyl-L-glutamate 5-phosphate => N-Acetyl-L-glutamate 5-semialdehyde. N-Acetyl-L-glutamate 5-semialdehyde + Orthophosphate + NADP+ <=> N-Acetyl-L-glutamate 5-phosphate + NADPH + H+ (R03443, EC 1.2.1.38). Catalysed by N-acetyl-gamma-glutamyl-phosphate reductase: FW415_09220.
4) N-Acetyl-L-glutamate 5-semialdehyde => N-Acetylornithine. N-Acetylornithine + 2-Oxoglutarate <=> N-Acetyl-L-glutamate 5-semialdehyde + L-Glutamate (R02283, EC 2.6.1.11). Catalysed by acetylornithine/N-succinyldiaminopimelate aminotransferase: FW415_09225.
5) N-Acetylornithine + Carbamoyl phosphate => N-Acetyl-L-citrulline. Reaction R07245. No gene is listed for this step.
6) N-Acetyl-L-citrulline => L-Citrulline. N-Acetyl-L-citrulline + H2O <=> Acetate + L-Citrulline (R09107, EC 3.5.1.16). Catalysed by acetylornithine deacetylase: FW415_09240.
7) L-Citrulline + L-Aspartate => N-(L-Arginino)succinate. ATP + L-Citrulline + L-Aspartate <=> AMP + Diphosphate + N-(L-Arginino)succinate (R01954, EC 6.3.4.5). Catalysed by argininosuccinate synthase: argG (FW415_09215).
8) N-(L-Arginino)succinate => L-Arginine + Fumarate. N-(L-Arginino)succinate <=> Fumarate + L-Arginine (R01086, EC 4.3.2.1). Catalysed by argininosuccinate lyase: argH (FW415_09250).

Shikimate pathway, phosphoenolpyruvate + erythrose-4P => chorismate (module M00022, partly present)
1) Phosphoenolpyruvate + D-Erythrose 4-phosphate => 2-Dehydro-3-deoxy-D-arabino-heptonate 7-phosphate. Reaction R01826. No gene is listed for this step.
2) 2-Dehydro-3-deoxy-D-arabino-heptonate 7-phosphate => 3-Dehydroquinate. 2-Dehydro-3-deoxy-D-arabino-heptonate 7-phosphate <=> 3-Dehydroquinate + Orthophosphate (R03083, EC 4.2.3.4). Catalysed by 3-dehydroquinate synthase: aroB (FW415_21730), FW415_24690.
3) 3-Dehydroquinate => 3-Dehydroshikimate. 3-Dehydroquinate <=> 3-Dehydroshikimate + H2O (R03084, EC 4.2.1.10). Catalysed by 3-dehydroquinate dehydratase II: aroQ (FW415_21870).
4) 3-Dehydroshikimate => Shikimate. Reaction R02413. No gene is listed for this step.
5) Shikimate => Shikimate 3-phosphate. ATP + Shikimate <=> ADP + Shikimate 3-phosphate (R02412, EC 2.7.1.71). Catalysed by shikimate kinase: FW415_12640.
6) Shikimate 3-phosphate => 5-O-(1-Carboxyvinyl)-3-phosphoshikimate. Phosphoenolpyruvate + Shikimate 3-phosphate <=> Orthophosphate + 5-O-(1-Carboxyvinyl)-3-phosphoshikimate (R03460, EC 2.5.1.19). Catalysed by 3-phosphoshikimate 1-carboxyvinyltransferase: aroA (FW415_21725).
7) 5-O-(1-Carboxyvinyl)-3-phosphoshikimate => Chorismate. 5-O-(1-Carboxyvinyl)-3-phosphoshikimate <=> Chorismate + Orthophosphate (R01714, EC 4.2.3.5). Catalysed by chorismate synthase: FW415_21720.

Phenylalanine biosynthesis, chorismate => phenylpyruvate => phenylalanine (module M00024, partly present)
1) Chorismate <=> Prephenate (R01715, EC 5.4.99.5). Catalysed by chorismate mutase: FW415_21735.
2) Prephenate => Phenylpyruvate. Prephenate <=> Phenylpyruvate + H2O + CO2 (R01373, EC 4.2.1.51). Catalysed by prephenate dehydratase: FW415_21750.
3) Phenylpyruvate => L-Phenylalanine. L-Phenylalanine + 2-Oxoglutarate <=> Phenylpyruvate + L-Glutamate (R00694, EC 2.6.1.1, 2.6.1.9). Catalysed by aspartate aminotransferase: FW415_03920, FW415_12800, FW415_22500; histidinol-phosphate aminotransferase: hisC.

Tyrosine biosynthesis, chorismate => HPP => tyrosine (module M00025, partly present)
1) Chorismate => Prephenate. Reaction R01715 (FW415_21735), as in step 1 of module M00024.
2) Prephenate => 3-(4-Hydroxyphenyl)pyruvate. Prephenate + NAD+ <=> 3-(4-Hydroxyphenyl)pyruvate + CO2 + NADH + H+ (R01728, EC 1.3.1.12). Catalysed by prephenate dehydrogenase: FW415_21740.
3) 3-(4-Hydroxyphenyl)pyruvate => L-Tyrosine. L-Tyrosine + 2-Oxoglutarate <=> 3-(4-Hydroxyphenyl)pyruvate + L-Glutamate (R00734, EC 2.6.1.1, 2.6.1.9). Catalysed by aspartate aminotransferase: FW415_03920, FW415_12800, FW415_22500; histidinol-phosphate aminotransferase: hisC.

Serine biosynthesis, glycerate-3P => serine (module M00020, partly present)
1) 3-Phospho-D-glycerate <=> 3-Phosphonooxypyruvate. 3-Phospho-D-glycerate + NAD+ <=> 3-Phosphonooxypyruvate + NADH + H+ (R01513, EC 1.1.1.95). Catalysed by D-3-phosphoglycerate dehydrogenase / 2-oxoglutarate reductase: FW415_06675, FW415_11705, FW415_15175, serA (FW415_15835).
2) 3-Phosphonooxypyruvate <=> O-Phospho-L-serine. O-Phospho-L-serine + 2-Oxoglutarate <=> 3-Phosphonooxypyruvate + L-Glutamate (R04173, EC 2.6.1.52). Catalysed by phosphoserine aminotransferase: serC (FW415_06990).
3) O-Phospho-L-serine => L-Serine. Reaction R00582. No gene is listed for this step.

Cysteine biosynthesis, homocysteine + serine => cysteine (module M00338, partly present)
1) L-Serine + L-Homocysteine => L-Cystathionine. L-Serine + L-Homocysteine <=> L-Cystathionine + H2O (R01290, EC 4.2.1.22). Catalysed by cystathionine beta-synthase: FW415_17780.
2) L-Cystathionine => L-Cysteine. L-Cystathionine + H2O <=> L-Cysteine + Ammonia + 2-Oxobutanoate (R01001, EC 4.4.1.1). Catalysed by cystathionine gamma-lyase / homocysteine desulfhydrase: FW415_09465.

Formaldehyde assimilation, ribulose monophosphate pathway (module M00345, partly present)
1) D-Ribulose 5-phosphate + Formaldehyde <=> D-arabino-Hex-3-ulose 6-phosphate. Reaction R05338. No gene is listed for this step.
2) D-arabino-Hex-3-ulose 6-phosphate <=> D-Fructose 6-phosphate. Reaction R05339. No gene is listed for this step.
3) D-Fructose 6-phosphate <=> D-Fructose 1,6-bisphosphate. ATP + D-Fructose 6-phosphate <=> ADP + D-Fructose 1,6-bisphosphate (R00756, EC 2.7.1.11). Catalysed by 6-phosphofructokinase 1: pfkA (FW415_10560); 6-phosphofructokinase 2: FW415_19915.
4) D-Fructose 1,6-bisphosphate <=> D-Glyceraldehyde 3-phosphate. D-Fructose 1,6-bisphosphate <=> Glycerone phosphate + D-Glyceraldehyde 3-phosphate (R01068, EC 4.1.2.13). Catalysed by fructose-bisphosphate aldolase, class II: fbaA (FW415_17795).

Further reactions
- L-Threonine => 2-Oxobutanoate. L-Threonine <=> 2-Oxobutanoate + Ammonia (R00996, EC 4.3.1.19). Catalysed by threonine dehydratase: ilvA (FW415_11380).
- L-Methionine => S-Adenosyl-L-methionine. Orthophosphate + Diphosphate + S-Adenosyl-L-methionine <=> ATP + L-Methionine + H2O (R00177, EC 2.5.1.6). Catalysed by S-adenosylmethionine synthetase: FW415_17645.
- N-Acetylornithine => L-Ornithine. N-Acetylornithine + H2O <=> Acetate + L-Ornithine (R00669, EC 3.5.1.16). Catalysed by acetylornithine deacetylase: FW415_09240.
- L-Arginine => L-Ornithine + Urea. L-Arginine + H2O <=> L-Ornithine + Urea (R00551, EC 3.5.3.1). Catalysed by arginase: FW415_12605.
- L-Arogenate => L-Phenylalanine. L-Arogenate <=> L-Phenylalanine + H2O + CO2 (R00691, EC 4.2.1.51). Catalysed by prephenate dehydratase: FW415_21750.
- L-Serine => O-Acetyl-L-serine. L-Serine + Acetyl-CoA <=> O-Acetyl-L-serine + CoA (R00586, EC 2.3.1.30). Catalysed by serine O-acetyltransferase: FW415_10395, FW415_13650.
- D-Ribose 5-phosphate => 5-Phospho-alpha-D-ribose 1-diphosphate. ATP + D-Ribose 5-phosphate <=> AMP + 5-Phospho-alpha-D-ribose 1-diphosphate (R01049, EC 2.7.6.1). Catalysed by ribose-phosphate pyrophosphokinase: FW415_23245.
- Pyruvate => Oxaloacetate. ATP + Pyruvate + HCO3- <=> ADP + Orthophosphate + Oxaloacetate (R00344, EC 6.4.1.1). Catalysed by pyruvate carboxylase: FW415_16395.
- 3-Methyl-2-oxobutanoic acid => alpha-Isopropylmalate. alpha-Isopropylmalate + CoA <=> Acetyl-CoA + 3-Methyl-2-oxobutanoic acid + H2O (R01213, EC 2.3.3.13). Catalysed by 2-isopropylmalate synthase: FW415_09555.
- alpha-Isopropylmalate => (2R,3S)-3-Isopropylmalate. (2R,3S)-3-Isopropylmalate <=> alpha-Isopropylmalate (R10170, EC 4.2.1.33). Catalysed by 3-isopropylmalate/(R)-2-methylmalate dehydratase large subunit: leuC; 3-isopropylmalate/(R)-2-methylmalate dehydratase small subunit: leuD.
- (2R,3S)-3-Isopropylmalate => 4-Methyl-2-oxopentanoate. (2R,3S)-3-Isopropylmalate + NAD+ <=> 4-Methyl-2-oxopentanoate + CO2 + NADH + H+ (R10052, EC 1.1.1.85). Catalysed by 3-isopropylmalate dehydrogenase: leuB.
- L-Aspartate <=> Oxaloacetate. L-Aspartate + 2-Oxoglutarate <=> Oxaloacetate + L-Glutamate (R00355, EC 2.6.1.1). Catalysed by aspartate aminotransferase: FW415_03920, FW415_12800, FW415_22500.
- L-Aspartate => L-Asparagine. ATP + L-Aspartate + L-Glutamine + H2O <=> AMP + Diphosphate + L-Asparagine + L-Glutamate (R00578, EC 6.3.5.4). Catalysed by asparagine synthase (glutamine-hydrolysing): asnB (FW415_17580).
- L-Glutamate => L-Glutamine. ATP + L-Glutamate + Ammonia <=> ADP + Orthophosphate + L-Glutamine (R00253, EC 6.3.1.2). Catalysed by glutamine synthetase: FW415_22400.
- L-Glutamine => L-Glutamate. 2 L-Glutamate + NADP+ <=> L-Glutamine + 2-Oxoglutarate + NADPH + H+ (R00114, EC 1.4.1.13). Catalysed by glutamate synthase (NADPH) large chain: gltB (FW415_04415); glutamate synthase (NADPH) small chain: FW415_04410.
- L-Threonine <=> Glycine. L-Threonine <=> Glycine + Acetaldehyde (R00751, EC 4.1.2.48). Catalysed by threonine aldolase: FW415_12870.
- Glycine <=> L-Serine. 5,10-Methylenetetrahydrofolate + Glycine + H2O <=> Tetrahydrofolate + L-Serine (R00945, EC 2.1.2.1). Catalysed by glycine hydroxymethyltransferase: FW415_24835.
- L-Serine => Pyruvate. L-Serine <=> Pyruvate + Ammonia (R00220, EC 4.3.1.17, 4.3.1.19). Catalysed by L-serine dehydratase: FW415_12735; threonine dehydratase: ilvA.
- (S)-1-Pyrroline-5-carboxylate => L-Proline. L-Proline + NAD+ <=> (S)-1-Pyrroline-5-carboxylate + NADH + H+ (R01248, EC 1.5.1.2). Catalysed by pyrroline-5-carboxylate reductase: proC.
- O-Acetyl-L-serine => S-Sulfo-L-cysteine. O-Acetyl-L-serine + Thiosulfate <=> S-Sulfo-L-cysteine + Acetate (R03132, EC 2.5.1.144). Catalysed by S-sulfo-L-cysteine synthase (O-acetyl-L-serine-dependent): cysM (FW415_10390).
- L-Histidinol => L-Histidine. L-Histidinol + 2 NAD+ + H2O <=> L-Histidine + 2 NADH + 2 H+ (R01158, EC 1.1.1.23). Catalysed by histidinol dehydrogenase: hisD.
- L-Leucine <=> 4-Methyl-2-oxopentanoate. L-Leucine + 2-Oxoglutarate <=> 4-Methyl-2-oxopentanoate + L-Glutamate (R01090, EC 2.6.1.42). Catalysed by branched-chain amino acid aminotransferase: FW415_11355, FW415_22730, FW415_23910.

Modules complete in this genome
- Lysine biosynthesis, DAP aminotransferase pathway, aspartate => lysine (M00527)
- Valine/isoleucine biosynthesis, pyruvate => valine / 2-oxobutanoate => isoleucine (M00019)
- Tryptophan biosynthesis, chorismate => tryptophan (M00023)
- Histidine biosynthesis, PRPP => histidine (M00026)
- Citrate cycle, first carbon oxidation, oxaloacetate => 2-oxoglutarate (M00010)
- Glycolysis, core module involving three-carbon compounds (M00002)
- PRPP biosynthesis, ribose-5P => PRPP (M00005)
- Pentose phosphate pathway, non-oxidative phase, fructose-6P => ribose-5P (M00007)
- Proline biosynthesis, glutamate => proline (M00015)
- Threonine biosynthesis, aspartate => homoserine => threonine (M00018)
- Isoleucine biosynthesis, pyruvate => 2-oxobutanoate (M00535)
- Isoleucine biosynthesis, threonine => 2-oxobutanoate => isoleucine (M00570)
- Leucine biosynthesis, 2-oxoisovalerate => 2-oxoisocaproate (M00432)
